# Cationic antimicrobial peptide (CAMP) resistance - Thermotoga sp. Cell2
KEGG pathway thz01503
Organism: Thermotoga sp. Cell2 (Prokaryotes > Bacteria > Thermotogota > Thermotoga)
Genes are placed on KEGG's reference pathway by orthology. The organism may not use every step.
Only part of this genome's gene assignments is listed here.
Class: Human Diseases > Drug resistance: antimicrobial

Genes:
CELL2_01890: protease Do [K04771; EC 3.4.21.107]
